Path2Models BMID000000140403: Ascorbate and aldarate metabolism
Organism: Clostridium sp. BNL1100
1 reaction and 2 genes.
The model assigns no subsystems; reactions are grouped by the KEGG pathway of their KEGG reaction, so a group may be only a fragment of its pathway. Arrows are two-way because the pipeline did not curate directions.

- D-xylulose 5-phosphate(2-) <-> L-ribulose 5-phosphate(2-) in the intracellular. L-ribulose-5-phosphate 4-epimerase (EC 5.1.3.4), encoded by Clo1100_4086 or MetaCyc_GJVM_4082_MONOMER.

Genes: Clo1100_4086, MetaCyc_GJVM_4082_MONOMER